2702.511 (emmamglass/bacterialvaginosis_interactions): Reactions with no subsystem
Organism: Gardnerella vaginalis
89 reactions and 37 genes.
Identifiers like lpar:FAM21731_01288 are KEGG genes, often of other species, which seem to stand in for this genome's matching genes.

1. N-Acetylmuramoyl-Ala amidohydrolase (rxn02875_c), EC 3.5.1.28
   N-Acetylmuramoyl-Ala + H2O <-> N-Acetyl-D-muramoate + L-Alanine  (cytosol)
   Genes: lpar:FAM21731_01288 or aur:HMPREF9243_1865 or cth:Cthe_0605 or aft:BBF96_05200

2. aminopeptidase (ala-leu) (rxn30240_c)
   L-ala-L-leu + H2O <-> L-Alanine + L-Leucine  (cytosol)

3. aminopeptidase (ala-his) (rxn30239_c)
   L-ala-L-his + H2O <-> L-Histidine + L-Alanine  (cytosol)

4. aminopeptidase (met-ala) (rxn30247_c)
   L-met-L-ala + H2O <-> L-Alanine + L-Methionine  (cytosol)

5. aminopeptidase (ala-gln) (rxn30241_c)
   L-ala-L-gln + H2O <-> L-Alanine + L-Glutamine  (cytosol)

6. Protein biosynthesis (protein_rxn)
   0.5 L-Alanine + 0.25 L-Arginine + 0.5 L-Asparagine + 0.5 L-Aspartate + 0.05 L-Cysteine + 0.25 L-Glutamine + 0.5 L-Glutamate + 0.5 Glycine + 0.05 L-Histidine + 0.5 L-Isoleucine + 0.5 L-Leucine + 0.5 L-Lysine + 0.25 L-Methionine + 0.5 L-Phenylalanine + 0.25 L-Proline + 0.5 L-Serine + 0.5 L-Threonine + 0.05 L-Tryptophan + 0.25 L-Tyrosine + 0.5 L-Valine + H2O + 20 ATP -> Protein biosynthesis + 20 ADP + 20 Phosphate  (cytosol)

7. Biomass Reaction (biomass_GmPos)
   0.4 Protein biosynthesis + 0.15 RNA transcription + 0.05 DNA replication + 0.05 Lipid + 0.2 Cell Wall polymer + 0.2 Cofactor Pool + 20 H2O + 20 ATP -> Biomass + 20 ADP + 20 Phosphate  (cytosol)

8. para-aminobenzoate synthetase component II (rxn11258_c)
   L-Glutamine + Chorismate -> ABEE + Pyruvate + L-Glutamate + H+  (cytosol)

9. (S)-2-Acetolactate pyruvate-lyase (carboxylating) (rxn34626_c), EC 2.2.1.6
   2-Hydroxyethyl-ThPP + Pyruvate <-> (2S)-2-hydroxy-2-methyl-3-oxobutanoate + TPP  (cytosol)
   Genes: gvg:HMPREF0421_20896

10. (S)-2-Aceto-2-hydroxybutanoate pyruvate-lyase (carboxylating) (rxn31792_c), EC 2.2.1.6
   2-Oxobutyrate + 2-Hydroxyethyl-ThPP <-> 2-Aceto-2-hydroxybutanoate + TPP  (cytosol)
   Genes: gvg:HMPREF0421_20896

11. 2-Acetolactate pyruvate-lyase (carboxylating) (rxn33391_c), EC 2.2.1.6
   Pyruvate + 2-Hydroxyethyl-ThPP <-> TPP + ALCTT  (cytosol)
   Genes: gvg:HMPREF0421_20896

12. Pyruvate Oxidase (2) (rxn10878_c)
   H2O + 1.5 O2 + Phosphate + Pyruvate + H+ <-> CO2 + 2 H2O2 + Acetylphosphate  (cytosol)

13. Cofactor Pool (cofactor_rxn)
   0.005 Mn2+ + 0.005 Fe2+ + 0.005 BIOT + 0.005 PAN + 0.005 Pyridoxol + 0.005 Folate + 0.005 Nicotinamide + 0.005 ABEE + 0.005 Riboflavin + 0.005 Thiamin + 0.005 Co2+ + 0.005 Mg + 0.005 Na+ + 0.005 Ca2+ + 0.005 K+ + 0.005 Cl- + 0.005 Acetyl-CoA + 0.0005 CoA + 0.0005 FAD + 0.005 NAD + 0.005 NADH + 0.005 NADP + 0.005 NADPH + 0.005 ATP + 0.005 ADP + 0.5 Phosphate + 0.005 PPi + 0.005 GTP + 0.005 GDP -> Cofactor Pool  (cytosol)

14. Os03g0599800 protein (rxn21936_c), EC 5.4.99.30
   UDP-L-arabinofuranose <-> UDP-L-arabinose  (cytosol)
   Genes: gva:HMPREF0424_1179 or lacy:A4V08_23345

15. Pled (rxn26310_c), EC 2.7.7.65
   2 GTP <-> cdiGMP + 2 PPi + 2 H+  (cytosol)
   Genes: dto:TOL2_C38020 or bmx:BMS_2753 or bsed:DN745_08300 or mbu:Mbur_1899 or gba:J421_2715 or pcay:FRD00_28285

16. ATP:N-acetyl-D-glucosamine 1-phosphotransferase (rxn15882_c), EC 2.7.1.162
   N-Acetyl-beta-D-glucosamine + ATP <-> 2-acetamido-2-deoxy-1-O-phosphonato-alpha-D-glucopyranose + ADP + H+  (cytosol)
   Genes: cgrn:4412665_01849 or mro:MROS_1678

17. Se-Adenosylselenohomocysteine hydrolase (rxn03378_c), EC 3.3.1.1
   Se-Adenosylselenohomocysteine + H2O <-> Selenohomocysteine + Adenosine  (cytosol)
   Genes: gvg:HMPREF0421_20382

18. Alpha-Amylase, Amy3, Putative / 1,4-Alpha-D-Glucan Glucanohydrolase, Putative (rxn31228_c), EC 3.2.1.1
   Starch <-> Dextrin  (cytosol)
   Genes: gvh:HMPREF9231_1307 or gvg:HMPREF0421_20579

19. precorrin-6Y C5,15-methyltransferase (decarboxylating) (rxn04051_c), EC 2.1.1.132
   2 S-Adenosyl-L-methionine + Cobalt-precorrin 6B <-> Cobalt-precorrin 8 + CO2 + 2 S-Adenosyl-homocysteine + H+  (cytosol)
   Genes: kin:AB182_08190

20. O3-Acetyl-L-serine acetate-lyase (adding hydrogen sulfide) (rxn33241_c), EC 2.5.1.47, 2.5.1.49
   H2S2O3 + O-Acetyl-L-serine + trdrd <-> Sulfite + Acetate + H+ + L-Cysteine + trdox  (cytosol)
   Genes: gvg:HMPREF0421_21031 or pfla:Pflav_073950

21. Citrate Oxaloacetate-Lyase (Forming Acetate From The Pro-S Carboxymethyl Group Of Citrate) (rxn00265_c), EC 4.1.3.6
   Citrate <-> Acetate + Oxaloacetate  (cytosol)

22. Hydrogen Sulfide Nadp Oxidoreductase (rxn31408_c)
   3 H2O + NADP + H2S <-> NADPH + 5 H+ + Sulfite  (cytosol)

23. biotin synthase (ala-L producing) (rxn10089_c)
   L-Cysteine + Dethiobiotin -> L-Alanine + 2 H+ + BIOT  (cytosol)

24. tRNA-guanine:queuine tRNA-ribosyltransferase (rxn06485_c), EC 2.4.2.29
   Base Q + tRNA guanine <-> tRNA queuine + Guanine  (cytosol)
   Genes: gvh:HMPREF9231_0066

25. ATP:adenylylsulfate 3'-phosphotransferase (rxn03372_c), EC 2.7.1.25
   Adenylylselenate + ATP <-> 3'-Phosphoadenylylselenate + ADP + H+  (cytosol)
   Genes: pcay:FRD00_13355 or rpe:RPE_1761 or azt:TSH58p_03810

26. dTDPglucose 4-epimerase (rxn32605_c), EC 5.1.3.2
   dTDPglucose <-> dTDP-galactose  (cytosol)
   Genes: gva:HMPREF0424_1119

27. CTP:tRNA cytidylyltransferase (rxn16221_c), EC 2.7.7.72
   tRNA with a 3' cytidine + CTP <-> tRNA with a 3' CC + PPi + H+  (cytosol)
   Genes: scd:Spica_1403

28. ATP:tRNA adenylyltransferase (rxn16223_c), EC 2.7.7.72
   tRNA with a 3' CC + ATP <-> tRNA with a 3' CCA end + PPi + H+  (cytosol)
   Genes: scd:Spica_1403

29. Atp:L-Selenomethione S-Adenosyltransferase (rxn03264_c), EC 2.5.1.6
   H2O + ATP + Selenomethionine <-> Se-Adenosylselenomethionine + Phosphate + PPi + H+  (cytosol)
   Genes: gvh:HMPREF9231_0802

30. Fructokinase (rxn33497_c), EC 2.7.1.1, 2.7.1.4
   ATP + D-Fructose <-> ADP + H+ + D-fructose-6-phosphate  (cytosol)
   Genes: gvh:HMPREF9231_0350

31. biotin carboxylase (rxn34708_c), EC 6.3.4.14
   ATP + H2CO3 + Holo-[carboxylase] <-> Carboxybiotin-carboxyl-carrier protein + ADP + Phosphate + H+  (cytosol)
   Genes: gvg:HMPREF0421_21230

32. R05617_c (rxn31476_c)
   14 Farnesylfarnesylgeraniol + 37 1-4-Dihydroxy-2-naphthoate <-> 27 CO2 + 14 PPi + 135 H+ + 47 2dmmq7  (cytosol)
   Genes: gvh:HMPREF9231_0993

33. Cyanoglycoside glucohydrolase (rxn32425_c), EC 3.2.1.21
   Cyanoglycoside + H2O <-> Cyanohydrin + D-Glucose  (cytosol)
   Genes: noa:BKM31_32915

34. Monocarboxylic acid amide amidohydrolase (rxn06522_c), EC 3.5.1.4
   Monocarboxylic acid amide + H2O <-> Carboxylic acid + NH3  (cytosol)
   Genes: lagg:B0E33_10030

35. myristoyl-UDP-glucosyltransferase (monoglucosyl) (rxn10281_c)
   1,2-Diacyl-sn-glycerol ditetradecanoyl + UDP-glucose <-> Monoglucosyl-1,2 dimyristoylglycerol + UDP  (cytosol)

36. myristoyl-UDP-glucosyltransferase (diglucosyl) (rxn10272_c)
   UDP-glucose + Monoglucosyl-1,2 dimyristoylglycerol <-> Diglucosyl-1,2 dimyristoylglycerol + UDP  (cytosol)

37. Lipid composition (lipid_rxn)
   0.005 Phosphatidylglycerophosphate ditetradecanoyl + 0.005 Phosphatidylglycerophosphate dihexadecanoyl + 0.005 Phosphatidylglycerol dioctadecanoyl + 0.005 Diglucosyl-1,2 dipalmitoylglycerol + 0.005 Diglucosyl-1,2 dimyristoylglycerol + 0.005 Monoglucosyl-1,2 dipalmitoylglycerol + 0.005 Monoglucosyl-1,2 dimyristoylglycerol -> Lipid  (cytosol)

38. rxn41598_c, EC 1.18.6.2
   12 Reduced-ferredoxins + 40 H2O + 40 ATP + N2 <-> 12 Oxidized-ferredoxins + 40 ADP + 40 Phosphate + 2 NH3 + 26 H+ + 3 H2  (cytosol)

39. Threonine dehydrogenase (rxn13847_c)
   Acetyl-CoA + Glycine + H2 -> CoA + L-Threonine  (cytosol)

40. Teichoic acid biosynthesis (teichoicacid_rxn)
   N-Acetyl-beta-D-mannosaminyl-1,4-N-acetyl-D- glucosaminyldiphosphoundecaprenol + CDPglycerol -> Teichoic acid + CMP  (cytosol)

41. Gram positive cell wall biosynthesis (GmPos_cellwall)
   0.05 Teichoic acid + 1.5 generic peptidoglycan (mass) -> Cell Wall polymer  (cytosol)

42. (E)-Octaprenyl-Diphosphate:Isopentenyl-Diphosphate Octaprenyltranstransferase (rxn05028_c), EC 2.5.1.-, 2.5.1.84, 2.5.1.85
   Isopentenyldiphosphate + Farnesylfarnesylgeraniol -> Solanesyl diphosphate + PPi + H+  (cytosol)

43. OPPSYN-RXN (rxn38904_c), EC 2.5.1.-
   Isopentenyldiphosphate + Solanesyl diphosphate -> (2E,6E,10E,14E,18E,22E,26E,30E,34E)-3,7,11,15,19,23,27,31,35,39-decamethyltetraconta-2,6,10,14,18,22,26,30,34,38-decaen-1-yl diphosphate + PPi + H+  (cytosol)

44. undecaprenyl-diphosphate synthase (rxn30322_c)
   Isopentenyldiphosphate + (2E,6E,10E,14E,18E,22E,26E,30E,34E)-3,7,11,15,19,23,27,31,35,39-decamethyltetraconta-2,6,10,14,18,22,26,30,34,38-decaen-1-yl diphosphate -> PPi + H+ + Bactoprenyl diphosphate  (cytosol)

45. undecaprenyl-diphosphate synthase (rxn30323_c)
   (E,E,E,E,E,E,E,Z,Z) Decaprenyl diphosphate + Isopentenyldiphosphate <-> PPi + H+ + Bactoprenyl diphosphate  (cytosol)

46. palmitoyl-UDP-glucosyltransferase (monoglucosyl) (rxn10280_c)
   1,2-Diacyl-sn-glycerol dihexadecanoyl + UDP-glucose <-> Monoglucosyl-1,2 dipalmitoylglycerol + UDP  (cytosol)

47. palmitoyl-UDP-glucosyltransferase (diglucosyl) (rxn10271_c)
   UDP-glucose + Monoglucosyl-1,2 dipalmitoylglycerol <-> Diglucosyl-1,2 dipalmitoylglycerol + UDP  (cytosol)

48. Glycerol-3-Phosphate: Acyl-Coa Acyltransferase (16:0) (rxn10202_c), EC 2.3.1.15
   H+ + Glycerol-3-phosphate + Palmitoyl-CoA <-> 1-hexadecanoyl-sn-glycerol 3-phosphate + CoA  (cytosol)

49. palmitoyl-1-acylglycerol-3-phosphate O-acyltransferase (rxn10211_c), EC 2.3.1.51
   Palmitoyl-CoA + 1-hexadecanoyl-sn-glycerol 3-phosphate <-> CoA + 1,2-dihexadecanoyl-sn-glycerol 3-phosphate  (cytosol)

50. CDP-Diacylglycerol pyrophostatase (n-C16:0) (rxn08202_c), EC 3.6.1.26
   CDP-1,2-dihexadecanoylglycerol + H2O <-> 1,2-dihexadecanoyl-sn-glycerol 3-phosphate + CMP + H+  (cytosol)

51. diacylglycerol kinase (n-C16:0) (rxn34879_c), EC 2.7.1.107
   ATP + 1,2-Diacyl-sn-glycerol dihexadecanoyl <-> ADP + 1,2-dihexadecanoyl-sn-glycerol 3-phosphate  (cytosol)

52. Phosphatidylglycerol synthase (n-C16:0) (rxn09111_c), EC 2.7.8.5
   CDP-1,2-dihexadecanoylglycerol + Glycerol-3-phosphate <-> Phosphatidylglycerophosphate dihexadecanoyl + CMP  (cytosol)

53. 5',5'''-P-1,P-4-tetraphosphate phosphorylase (rxn12854_c)
   ADP + GTP + H+ <-> H2O + Phosphate + AppppA  (cytosol)

54. UTP:Sedoheptulose 7-phosphate 1-phosphotransferase (rxn01347_c), EC 2.7.1.11
   UTP + Sedoheptulose7-phosphate <-> UDP + H+ + Sedoheptulose 1,7-bisphosphate  (cytosol)

55. CTP:Sedoheptulose 7-phosphate 1-phosphotransferase (rxn01346_c), EC 2.7.1.11
   CTP + Sedoheptulose7-phosphate <-> H+ + CDP + Sedoheptulose 1,7-bisphosphate  (cytosol)

56. Sodium Pump (rxn18910_c), EC 3.6.3.9, 7.2.2.l
   H2O [extracellular] + 2 K+ [extracellular] + ATP [cytosol] + 3 Na+ [extracellular] <-> 2 K+ [cytosol] + 3 Na+ [cytosol] + ADP [cytosol] + Phosphate [cytosol] + H+ [cytosol]

57. AcylCarrierProteinSynthase (rxn30361_c)
   H2O + CoA -> Adenosine 3-5-bisphosphate + 2 H+ + Phosphopantetheine  (cytosol)

58. 3'(2'),5'-BISPHOSPHATE-NUCLEOTIDASE-RXN (rxn32810_c), EC 3.1.3.7
   H2O + Adenosine 3-5-bisphosphate -> Phosphate + AMP  (cytosol)
   Genes: gvg:HMPREF0421_20492 or kst:KSMBR1_2007 or dal:Dalk_2742

59. Peptidoglycan synthesis (peptidoglycan_rxn)
   Undecaprenyl-diphospho-N-acetylmuramoyl-(N-acetylglucosamine)-L-alanyl-gamma-D-glutamyl-L-lysyl-D-alanyl-D-alanine + Undecaprenyl-diphospho-N-acetylmuramoyl--N-acetylglucosamine-L-ala-D-glu-meso-2-6-diaminopimeloyl-D-ala-D-ala + 4 ATP + H2O -> generic peptidoglycan (mass) + Bactoprenyl diphosphate + 0.5 D-Alanine + 4 ADP + 4 Phosphate  (cytosol)

60. tetrapeptide L,D-carboxypeptidase (rxn08007_c)
   L-alanine-D-glutamate-meso-2,6-diaminoheptanedioate-D-alanine + H2O <-> D-Alanine + L-alanine-D-glutamate-meso-2,6-diaminoheptanedioate  (cytosol)

61. UDP-N-acetylmuramate:L-alanyl-gamma-D-glutamyl-meso-diaminopimelate ligase (rxn09358_c)
   L-alanine-D-glutamate-meso-2,6-diaminoheptanedioate + ATP + UDP-MurNAc <-> ADP + Phosphate + H+ + UDP-N-acetylmuramoyl-L-alanyl-D-gamma-glutamyl-meso-2-6-diaminopimelate  (cytosol)

62. Myristicoyl-CoA desaturase (n-C14:0CoA -> n-C14:1CoA) (rxn09460_c)
   Myristoyl-CoA + NADPH + O2 + 2 H+ <-> Tetradecenoyl-CoA + 2 H2O + NADP  (cytosol)

63. Fatty acid oxidation (double bond on odd num. carbon), peroxisomal (rxn09471_c)
   6 H2O + 6 NAD + 5 O2 + 6 CoA + Tetradecenoyl-CoA <-> 6 NADH + 7 Acetyl-CoA + 5 H2O2 + 7 H+  (cytosol)

64. fatty acid oxidation (tetradecansoyl-CoA), peroxisomal (rxn09463_c)
   Lignoceroyl-CoA + 3 H2O + 3 NAD + 3 O2 + 3 CoA <-> strcoa + 3 NADH + 3 Acetyl-CoA + 3 H2O2 + 3 H+  (cytosol)

65. stearoyl-1-acylglycerol-3-phosphate O-acyltransferase (rxn10213_c), EC 2.3.1.51
   H+ + strcoa + 1-octadecanoyl-sn-glycerol 3-phosphate <-> CoA + 1,2-dioctadecanoyl-sn-glycerol 3-phosphate  (cytosol)

66. cardiolipin hydrolase (periplasm, n-C18:0) (rxn08224_c)
   cardiolipin tetraoctadecanoyl + H2O <-> 1,2-dioctadecanoyl-sn-glycerol 3-phosphate + Phosphatidylglycerol dioctadecanoyl  (cytosol)

67. cardiolipin synthase (periplasmic, n-C18:0) (rxn08231_c)
   2 Phosphatidylglycerol dioctadecanoyl <-> Glycerol + cardiolipin tetraoctadecanoyl  (cytosol)

68. Hydrogen-sulfide:ferredoxin oxidoreductase (rxn11987_c), EC 1.8.7.1
   3 H2O + Selenide + 6 Oxidizedferredoxin <-> 7 H+ + Selenite + 6 Reducedferredoxin  (cytosol)

69. Hydrogen selenide:NADP+ oxidoreductase (rxn06418_c), EC 1.8.1.2
   3 H2O + 3 NADPH + Selenide <-> 3 NADP + 10 H+ + Selenite  (cytosol)

70. Ornithine Ketoacid Aminotransferase (rxn38906_c), EC 2.6.1.13
   Glyoxalate + Ornithine <-> Glycine + L-Glutamate5-semialdehyde  (cytosol)

71. Ornithine Ketoacid Aminotransferase (rxn38908_c), EC 2.6.1.13
   Ornithine + p-hydroxyphenylpyruvate <-> L-Tyrosine + L-Glutamate5-semialdehyde  (cytosol)

72. R08125 (rxn15721_c), EC 3.5.-.-
   H2O + Fructoselysine 6-phosphate <-> L-Lysine + 6-O-phosphonato-alpha-D-glucopyranose  (cytosol)

73. Glucose 6-Phosphate Dehydrogenase (G6P-A) (rxn35355_c), EC 1.1.1.49
   6-O-phosphonato-alpha-D-glucopyranose + NADP <-> NADPH + H+ + 6-phospho-D-glucono-1-5-lactone  (cytosol)
   Genes: gvg:HMPREF0421_21326

74. Nicotinate Nucleotide Pyrophosphate Phosphoribosyltransferase Carboxylating (rxn31437_c)
   H+ + 5 PRPP + 3 Quinolinate -> 6 PPi + 13 CO + 3 Nicotinate ribonucleotide  (cytosol)

75. diacylglycerol kinase (n-C14:0) (rxn08295_c), EC 2.7.1.107
   ATP + 1,2-Diacyl-sn-glycerol ditetradecanoyl <-> 1,2-ditetradecanoyl-sn-glycerol 3-phosphate + ADP  (cytosol)

76. myristoyl-1-acylglycerol-3-phosphate O-acyltransferase (rxn10212_c), EC 2.3.1.51
   1-tetradecanoyl-sn-glycerol 3-phosphate + H+ + Myristoyl-CoA <-> CoA + 1,2-ditetradecanoyl-sn-glycerol 3-phosphate  (cytosol)

77. CDP-Diacylglycerol pyrophostatase (n-C14:0) (rxn08200_c), EC 3.6.1.26
   CDP-1,2-ditetradecanoylglycerol + H2O <-> CMP + H+ + 1,2-ditetradecanoyl-sn-glycerol 3-phosphate  (cytosol)

78. aminopeptidase (pro-gly) (rxn08133_c), EC 3.4.11.2
   L-Prolinylglycine + H2O -> Glycine + 2 H+ + L-Proline  (cytosol)

79. Decaprenyl diphosphate synthase (rxn39069_c)
   7 Isopentenyldiphosphate + Farnesyldiphosphate <-> (E,E,E,E,E,E,E,Z,Z) Decaprenyl diphosphate + 7 PPi + 7 H+  (cytosol)

80. myristoyl-glycerol-3-phosphate O-acyltransferase (rxn10203_c), EC 2.3.1.15
   Glycerol-3-phosphate + Myristoyl-CoA <-> CoA + 1-tetradecanoyl-sn-glycerol 3-phosphate  (cytosol)

81. L-Aspartate:ammonia ligase (ADP-forming) (rxn00339_c), EC 6.3.1.4
   ATP + NH3 + L-Aspartate -> L-Asparagine + ADP + Phosphate + H+  (cytosol)

82. DNA replication (dna_rxn)
   dATP + 0.5 dCTP + TTP + 0.5 dGTP + 4 ATP + H2O -> DNA replication + 4 ADP + 4 Phosphate + PPi  (cytosol)

83. protoporphyrinogen oxidase anaerobic (rxn13893_c)
   ProtoporphyrinogenIX <-> 6 H+ + Protoporphyrin  (cytosol)

84. Protoporphyrinogen oxidase (rxn28460_c), EC 1.3.3.4
   3 O2 + 6 H+ + ProtoporphyrinogenIX <-> 6 H2O + Protoporphyrin  (cytosol)

85. RNA transcription (rna_rxn)
   0.5 CTP + 0.5 UTP + 2 ATP + 0.5 GTP + H2O -> RNA transcription + 2 ADP + 2 Phosphate + PPi  (cytosol)

86. Pyridoxal 5'-Phosphate Synthase (Glutamine Hydrolyzing) (rxn23024_c), EC 4.3.3.6
   NH3 + ribose-5-phosphate + Glyceraldehyde3-phosphate -> 4 H2O + Phosphate + Pyridoxal phosphate + H+  (cytosol)

87. Phosphatidylglycerol synthase (n-C14:0) (rxn09109_c), EC 2.7.8.5
   Glycerol-3-phosphate + CDP-1,2-ditetradecanoylglycerol <-> Phosphatidylglycerophosphate ditetradecanoyl + CMP  (cytosol)

88. rxn40643_c, EC 1.14.14.47
   4 O2 + 2 L-Arginine + 4 H+ + 3 Reduced-flavodoxins <-> 4 H2O + 2 Citrulline + 2 NO + 3 Oxidized-flavodoxins  (cytosol)

89. fatty-acid--CoA ligase (n-C24:0), peroxisomal (rxn09446_c)
   ATP + CoA + tetracosanoate -> Lignoceroyl-CoA + PPi + AMP + H+  (cytosol)

Genes: lpar:FAM21731_01288, aur:HMPREF9243_1865, cth:Cthe_0605, aft:BBF96_05200, gvg:HMPREF0421_21326, gva:HMPREF0424_1179, lacy:A4V08_23345, dto:TOL2_C38020, bmx:BMS_2753, bsed:DN745_08300, mbu:Mbur_1899, gba:J421_2715, pcay:FRD00_28285, cgrn:4412665_01849, mro:MROS_1678, gvg:HMPREF0421_20382, gvh:HMPREF9231_1307, gvg:HMPREF0421_20579, kin:AB182_08190, gvg:HMPREF0421_21031, pfla:Pflav_073950, gvg:HMPREF0421_20896, gvh:HMPREF9231_0066, pcay:FRD00_13355, rpe:RPE_1761, azt:TSH58p_03810, gva:HMPREF0424_1119, gvg:HMPREF0421_20492, kst:KSMBR1_2007, dal:Dalk_2742, scd:Spica_1403, gvh:HMPREF9231_0802, gvh:HMPREF9231_0350, gvg:HMPREF0421_21230, gvh:HMPREF9231_0993, noa:BKM31_32915, lagg:B0E33_10030